One subsystem of AGORA2 Escherichia coli 2845650, a genome-scale metabolic model of Escherichia coli 2845650, version 2.01: 5 reactions and 8 genes.

1. 6-phospho-3-hexuloisomerase, EC 5.3.1.27
   D-arabino-6-Phospho-hex-3-ulose <-> D-Fructose 6-phosphate  (cytosol)
   Genes: WP_001149592.1 or EC2845650_RS21215 or WP_001719189.1 or WP_001718182.1
   MetaNetX MNXR85335

2. alpha,beta-Dihydroxyethyl-TPP:formaldehyde glycolaldehydetransferase
   alpha,beta-Dihydroxyethyl-ThDP + formaldehyde <-> glycerone + H+ + Thiamine diphosphate  (cytosol)
   Genes: WP_000006815.1

3. D-Xylulose-5-phosphate:formaldehyde glycolaldehydetransferase
   formaldehyde + D-xylulose 5-phosphate(2-) <-> glycerone + Glyceraldehyde 3-phosphate  (cytosol)
   Genes: WP_000006815.1

4. formaldehyde dehydrogenase, EC 1.1.1, 1.1.1.284
   hydroxymethylglutathione + NAD+ <-> S-formylglutathionate(1-) + H+ + NADH  (cytosol)
   Genes: WP_000842102.1 or EC2845650_RS02890
   MetaNetX MNXR2062

5. S-(hydroxymethyl)glutathione:NADP+ oxidoreductase, EC 1.1.1.284
   S-(hydroxymethyl)glutathione(1-) + NADP+ <-> S-formylglutathionate(1-) + H+ + NADPH  (cytosol)
   Genes: WP_001717841.1 or (WP_000842102.1 or EC2845650_RS02890)
   MetaNetX MNXR8605

Subsystem: Methane metabolism